One subsystem of Enterobacter-Hormaechei (paromita98/RECONSTRUCTION-OF-GENOME-SCALE-METABOLIC-MODEL), a genome-scale metabolic model of Enterobacter hormaechei: 4 reactions and 1 gene.

1. Choline:oxygen 1-oxidoreductase, EC 1.1.3.17
   O2 + 2 Choline -> 2 H2O + 2 Betaine aldehyde  (cytosol)
   Genes: NZ_CP035385_1_1185542_1183881

2. betaine aldehyde:oxygen oxidoreductase, EC 1.1.3.17
   H2O + O2 + Betaine aldehyde -> H+ + H2O2 + BET  (cytosol)
   Genes: NZ_CP035385_1_1185542_1183881

3. Choline:oxygen 1-oxidoreductase, EC 1.1.3.17
   O2 + Choline -> H2O2 + Betaine aldehyde  (cytosol)
   Genes: NZ_CP035385_1_1185542_1183881

4. choline oxidase, EC 1.1.3.17
   H2O + 2 O2 + Choline -> H+ + 2 H2O2 + BET  (cytosol)
   Genes: NZ_CP035385_1_1185542_1183881

Subsystem: choline degradation II